L-tryptophan degradation V (side chain pathway) in an organism or community that the file does not name
Subsystem of filtered-Reactions.tbl (DriesClose/Validation-PaRMMoSaHN), a genome-scale metabolic model of an organism or community that the file does not name. It holds 46 reactions and 7 genes.

reaction | equation | compartment | EC | gene rule | PMID
rxn00543_c0: Ethanol:NAD+ oxidoreductase | NAD + Ethanol <=> H+ + NADH + Acetaldehyde | cytosol | 1.1.1.1 | OCPOBL_06535 or OCPOBL_15640 | -
rxn00506_c0: Acetaldehyde:NAD+ oxidoreductase | H2O + NAD + Acetaldehyde => 2 H+ + NADH + Acetate | cytosol | 1.2.1.3, 1.1.1.70 | OCPOBL_10960 or OCPOBL_13455 | -
rxn00507_c0: Acetaldehyde:NADP+ oxidoreductase | H2O + NADP + Acetaldehyde => 2 H+ + NADPH + Acetate | cytosol | 1.2.1.5 | OCPOBL_13455 | -
rxn00653_c0: 3-aminopropanal:NAD+ oxidoreductase | 2 H+ + NADH + beta-Alanine <=> H2O + NAD + 3-Aminopropanal | cytosol | 1.2.1.3, 1.1.1.70 | OCPOBL_10960 or OCPOBL_13455 | -
rxn00763_c0: Glycerol:NAD+ oxidoreductase | NAD + Glycerol <=> H+ + NADH + D-Glyceraldehyde | cytosol | 1.1.1.1 | OCPOBL_06535 or OCPOBL_15640 or OCPOBL_23490 | -
rxn01530_c0: Retinol:NAD+ oxidoreductase | NAD + Retinol <=> H+ + NADH + Retinal | cytosol | 1.1.1.1 | OCPOBL_06535 or OCPOBL_15640 | -
rxn01710_c0: Propane-1,3-diol:NAD+ 1-oxidoreductase | H+ + NADH + Propanal <=> NAD + Optal | cytosol | 1.1.1.1 | OCPOBL_06535 or OCPOBL_10960 or OCPOBL_14770 or OCPOBL_15640 or OCPOBL_18875 | -
rxn01902_c0: Phenylethylalcohol:NAD+ oxidoreductase | NAD + 2-phenylethanol <=> H+ + NADH + alpha-Tolualdehyde | cytosol | 1.1.1.1 | OCPOBL_06535 or OCPOBL_15640 | -
rxn01840_c0: Phenylacetaldehyde:NAD+ oxidoreductase | H2O + NAD + alpha-Tolualdehyde <=> H+ + NADH + PACT | cytosol | 1.2.1.39 | OCPOBL_13455 | -
rxn01841_c0: Aldehyde:NADP+ oxidoreductase | H2O + NADP + alpha-Tolualdehyde <=> H+ + NADPH + PACT | cytosol | 1.2.1.5 | OCPOBL_13455 | -
rxn02364_c0: 3,4-Dihydroxyphenylacetaldehyde:NAD+ oxidoreductase | H2O + NAD + Protocatechuatealdehyde <=> 2 H+ + NADH + Homoprotocatechuate | cytosol | 1.2.1.3, 1.1.1.70 | OCPOBL_10960 or OCPOBL_13455 | -
rxn02365_c0: 3,4-Dihydroxyphenylacetaldehyde:NADP+ oxidoreductase | H2O + NADP + Protocatechuatealdehyde <=> 2 H+ + NADPH + Homoprotocatechuate | cytosol | 1.2.1.5 | OCPOBL_13455 | -
rxn02996_c0: 4-Hydroxyphenylethanol:NAD+ oxidoreductase | NAD + Tyrosol <=> H+ + NADH + 4-Hydroxyphenylacetaldehyde | cytosol | 1.1.1.1 | OCPOBL_06535 or OCPOBL_15640 | -
rxn01943_c0: 4-Hydroxyphenylacetaldehyde:NAD+ oxidoreductase | H2O + NAD + 4-Hydroxyphenylacetaldehyde <=> 2 H+ + NADH + 4-Hydroxyphenylacetate | cytosol | 1.2.1.29 | OCPOBL_13455 | -
rxn01944_c0: 4-Hydroxyphenylacetaldehyde:NADP+ oxidoreductase | H2O + NADP + 4-Hydroxyphenylacetaldehyde <=> 2 H+ + NADPH + 4-Hydroxyphenylacetate | cytosol | 1.2.1.5 | OCPOBL_13455 | -
rxn03282_c0: rxn03282 | NAD + 5beta-Cholestane-3alpha,7alpha,26-triol <=> H+ + NADH + 3alpha,7alpha-Dihydroxy-5beta-cholestan-26-al | cytosol | 1.1.1.1 | OCPOBL_06535 or OCPOBL_15640 | -
rxn03333_c0: 3,4-Dihydroxyphenylethyleneglycol:NAD+ oxidoreductase | NAD + 3,4-Dihydroxyphenylethyleneglycol <=> H+ + NADH + 3,4-Dihydroxymandelaldehyde | cytosol | 1.1.1.1 | OCPOBL_06535 or OCPOBL_15640 | -
rxn03335_c0: 3,4-Dihydroxymandelaldehyde:NAD+ oxidoreductase | H2O + NAD + 3,4-Dihydroxymandelaldehyde <=> 2 H+ + NADH + Dihydroxymandelic acid | cytosol | 1.2.1.3, 1.1.1.70 | OCPOBL_10960 or OCPOBL_13455 | -
rxn03336_c0: 3,4-Dihydroxymandelaldehyde:NADP+ oxidoreductase | H2O + NADP + 3,4-Dihydroxymandelaldehyde <=> 2 H+ + NADPH + Dihydroxymandelic acid | cytosol | 1.2.1.5 | OCPOBL_13455 | -
rxn03340_c0: 3-Methoxy-4-hydroxyphenylacetaldehyde:NAD+ oxidoreductase | H2O + NAD + 3-Methoxy-4-hydroxyphenylacetaldehyde <=> 2 H+ + NADH + Homovanillate | cytosol | 1.2.1.5 | OCPOBL_13455 | -
rxn03341_c0: 3-Methoxy-4-hydroxyphenylacetaldehyde:NADP+ oxidoreductase | H2O + NADP + 3-Methoxy-4-hydroxyphenylacetaldehyde <=> 2 H+ + NADPH + Homovanillate | cytosol | 1.2.1.5 | OCPOBL_13455 | -
rxn03343_c0: 3-Methoxy-4-hydroxyphenylglycolaldehyde:NAD+ oxidoreductase | H2O + NAD + 3-Methoxy-4-hydroxyphenylglycolaldehyde <=> 2 H+ + NADH + Vanillylmandelic acid | cytosol | 1.2.1.3, 1.1.1.70 | OCPOBL_10960 or OCPOBL_13455 | -
rxn03344_c0: 3-Methoxy-4-hydroxyphenylglycolaldehyde:NADP+ oxidoreductase | H2O + NADP + 3-Methoxy-4-hydroxyphenylglycolaldehyde <=> 2 H+ + NADPH + Vanillylmandelic acid | cytosol | 1.2.1.5 | OCPOBL_13455 | -
rxn03400_c0: 3-Methylimidazole acetaldehyde:NAD+ oxidoreductase | H2O + NAD + Methylimidazoleacetaldehyde <=> 2 H+ + NADH + Methylimidazoleacetate | cytosol | 1.2.1.5 | OCPOBL_13455 | -
rxn03955_c0: 3-Methylbutanol:NAD(P) oxidoreductase | NAD + Isoamyl alcohol <=> H+ + NADH + 3-Methylbutanal | cytosol | 1.1.1.1 | OCPOBL_06535 or OCPOBL_15640 | -
rxn04726_c0: 1-hydroxymethylnaphthalene:NAD+ oxidoreductase | NAD + 1-Naphthalenemethanol <=> H+ + NADH + 1-Naphthaldehyde | cytosol | 1.1.1.1 | OCPOBL_06535 or OCPOBL_15640 | -
rxn04736_c0: (2-naphthyl)methanol:NAD+ oxidoreductase | NAD + (2-Naphthyl)methanol <=> H+ + NADH + 2-Naphthaldehyde | cytosol | 1.1.1.1 | OCPOBL_06535 or OCPOBL_15640 | -
rxn04907_c0: Chloral:NAD(P)+ oxidoreductase | NAD + Chloral hydrate => 2 H+ + NADH + Trichloroacetate | cytosol | 1.2.1.5 | OCPOBL_13455 | -
rxn04908_c0: Trichloroethanol:NAD+ oxidoreductase | H+ + NADH + Chloral hydrate => H2O + NAD + Trichloroethanol | cytosol | 1.1.1.1 | OCPOBL_06535 or OCPOBL_15640 | -
rxn08111_c0: aldehyde dehydrogenase [NAD(P)+] | H2O + NAD + Butanal => 2 H+ + NADH + Butyrate | cytosol | 1.2.1.5 | OCPOBL_13455 | -
rxn09882_c0: aldehyde dehydrogenase (indole-3-acetaldehyde, NADP), mitochondrial | H2O + NADP + Indoleacetaldehyde <=> 2 H+ + NADPH + Indoleacetate | cytosol | 1.2.1.5 | OCPOBL_13455 | -
rxn09956_c0: aldehyde dehydrogenase [NAD(P)+] | H2O + NAD + Decanal <=> 2 H+ + NADH + Decanoate | cytosol | 1.2.1.5 | OCPOBL_13455 | -
rxn09958_c0: aldehyde dehydrogenase [NAD(P)+] | H2O + NAD + Dodecanal <=> 2 H+ + NADH + ddca | cytosol | 1.2.1.5 | OCPOBL_13455 | -
rxn09960_c0: aldehyde dehydrogenase [NAD(P)+] | H2O + NAD + tetradecanal <=> 2 H+ + NADH + Myristic acid | cytosol | 1.2.1.5 | OCPOBL_13455 | -
rxn09972_c0: aldehyde dehydrogenase [NAD(P)+] | H2O + NAD + pentanal <=> 2 H+ + NADH + Valerate | cytosol | 1.2.1.5 | OCPOBL_13455 | -
rxn09973_c0: aldehyde dehydrogenase [NAD(P)+] | H2O + NAD + hexanal <=> 2 H+ + NADH + Hexanoate | cytosol | 1.2.1.5 | OCPOBL_13455 | -
rxn09974_c0: aldehyde dehydrogenase [NAD(P)+] | H2O + NAD + Heptanal <=> 2 H+ + NADH + HPA | cytosol | 1.2.1.5 | OCPOBL_13455 | -
rxn09977_c0: aldehyde dehydrogenase [NAD(P)+] | H2O + NAD + nonanal <=> 2 H+ + NADH + Nonanoate | cytosol | 1.2.1.5 | OCPOBL_13455 | -
rxn11809_c0: alcophosphamide:NAD+ oxidoreductase | H+ + NADH + Aldophosphamide <=> NAD + Alcophosphamide | cytosol | 1.1.1.1 | OCPOBL_06535 or OCPOBL_15640 | -
rxn11810_c0: carboxyphosphamide:NAD+ oxidoreductase | H2O + NAD + Aldophosphamide <=> 2 H+ + NADH + Carboxyphosphamide | cytosol | 1.2.1.5 | OCPOBL_13455 | -
rxn11811_c0: carboxyphosphamide:NADP+ oxidoreductase | H2O + NADP + Aldophosphamide <=> 2 H+ + NADPH + Carboxyphosphamide | cytosol | 1.2.1.5 | OCPOBL_13455 | -
rxn11834_c0: 2-phenyl-1,3-propanediol monocarbamate:NAD+ oxidoreductase | NAD + 2-Phenyl-1,3-propanediol monocarbamate <=> H+ + NADH + 3-Carbamoyl-2-phenylpropionaldehyde | cytosol | 1.1.1.1 | OCPOBL_06535 or OCPOBL_15640 | -
rxn11835_c0: 3-carbamoyl-2-phenylpropionaldehyde:NAD+ oxidoreductase | H2O + NAD + 3-Carbamoyl-2-phenylpropionaldehyde <=> 2 H+ + NADH + 3-Carbamoyl-2-phenylpropionic acid | cytosol | 1.2.1.5 | OCPOBL_13455 | -
rxn11838_c0: 4-hydroxy-5-phenyltetrahydro-1,3-oxazin-2-one:NAD+ oxidoreductase | NAD + 4-Hydroxy-5-phenyltetrahydro-1,3-oxazin-2-one <=> H+ + NADH + 5-Phenyl-1,3-oxazinane-2,4-dione | cytosol | 1.1.1.1 | OCPOBL_06535 or OCPOBL_15640 | -
rxn14054_c0: trans-3-Chloro-2-propene-1-ol:NAD+ oxidoreductase | NAD + trans-3-Chloro-2-propene-1-ol <=> H+ + NADH + 3-Chloroallyl aldehyde | cytosol | 1.1.1.1 | OCPOBL_06535 or OCPOBL_15640 | -
rxn14089_c0: cis-3-Chloro-2-propene-1-ol:NAD+ oxidoreductase | NAD + cis-3-Chloro-2-propene-1-ol <=> H+ + NADH + cis-3-Chloroallyl aldehyde | cytosol | 1.1.1.1 | OCPOBL_06535 or OCPOBL_15640 | -